Biosynthesis of nucleotide sugars - Pseudomonas fluorescens A506
KEGG pathway pfc01250
Organism: Pseudomonas fluorescens A506 (Prokaryotes > Bacteria > other Gammaproteobacteria > Pseudomonas)
The steps and any description are KEGG's general ones. This genome's genes are matched to them by orthology.
Class: Pathway map

[UDP-MurNAc biosynthesis, Fru-6P => UDP-MurNAc (module M00995, complete in this genome)]
Step 1: D-Fructose 6-phosphate => D-Glucosamine 6-phosphate. L-Glutamine + D-Fructose 6-phosphate <=> L-Glutamate + D-Glucosamine 6-phosphate (R00768, EC 2.6.1.16). Catalysed by glutamine---fructose-6-phosphate transaminase (isomerizing): PflA506_4336, glmS (PflA506_5415).
Step 2: D-Glucosamine 6-phosphate => alpha-D-Glucosamine 1-phosphate. alpha-D-Glucosamine 1-phosphate <=> D-Glucosamine 6-phosphate (R02060, EC 5.4.2.10). Catalysed by phosphoglucosamine mutase: glmM (PflA506_4553).
Step 3: alpha-D-Glucosamine 1-phosphate => N-Acetyl-alpha-D-glucosamine 1-phosphate. Acetyl-CoA + alpha-D-Glucosamine 1-phosphate <=> CoA + N-Acetyl-alpha-D-glucosamine 1-phosphate (R05332, EC 2.3.1.157). Catalysed by bifunctional UDP-N-acetylglucosamine pyrophosphorylase / glucosamine-1-phosphate N-acetyltransferase: glmU (PflA506_5417).
Step 4: N-Acetyl-alpha-D-glucosamine 1-phosphate => UDP-N-acetyl-alpha-D-glucosamine. UTP + N-Acetyl-alpha-D-glucosamine 1-phosphate <=> Diphosphate + UDP-N-acetyl-alpha-D-glucosamine (R00416, EC 2.7.7.23). Catalysed by bifunctional UDP-N-acetylglucosamine pyrophosphorylase / glucosamine-1-phosphate N-acetyltransferase: glmU.
Step 5: UDP-N-acetyl-alpha-D-glucosamine => UDP-N-acetyl-3-(1-carboxyvinyl)-D-glucosamine. Phosphoenolpyruvate + UDP-N-acetyl-alpha-D-glucosamine <=> UDP-N-acetyl-3-(1-carboxyvinyl)-D-glucosamine + Orthophosphate (R00660, EC 2.5.1.7). Catalysed by UDP-N-acetylglucosamine 1-carboxyvinyltransferase: murA (PflA506_0881), PflA506_4596.
Step 6: UDP-N-acetyl-3-(1-carboxyvinyl)-D-glucosamine => UDP-N-acetylmuramate. UDP-N-acetylmuramate + NAD+ <=> UDP-N-acetyl-3-(1-carboxyvinyl)-D-glucosamine + NADH + H+ (R03191, EC 1.3.1.98). Catalysed by UDP-N-acetylmuramate dehydrogenase: murB_1 (PflA506_3148), murB_2 (PflA506_4590). Alternatively: UDP-N-acetylmuramate + NADP+ <=> UDP-N-acetyl-3-(1-carboxyvinyl)-D-glucosamine + NADPH + H+ (R03192, EC 1.3.1.98). Catalysed by UDP-N-acetylmuramate dehydrogenase: murB_1, murB_2.

[CMP-KDO biosynthesis, ribulose-5P => CMP-KDO (module M00063, complete in this genome)]
Step 1: D-Ribulose 5-phosphate => D-Arabinose 5-phosphate. D-Arabinose 5-phosphate <=> D-Ribulose 5-phosphate (R01530, EC 5.3.1.13). Catalysed by arabinose-5-phosphate isomerase: kdsD (PflA506_0874).
Step 2: D-Arabinose 5-phosphate => 3-Deoxy-D-manno-octulosonate 8-phosphate. 3-Deoxy-D-manno-octulosonate 8-phosphate + Orthophosphate <=> Phosphoenolpyruvate + D-Arabinose 5-phosphate + H2O (R03254, EC 2.5.1.55). Catalysed by 2-dehydro-3-deoxyphosphooctonate aldolase (KDO 8-P synthase): kdsA (PflA506_1252).
Step 3: 3-Deoxy-D-manno-octulosonate 8-phosphate => 3-Deoxy-D-manno-octulosonate. 3-Deoxy-D-manno-octulosonate 8-phosphate + H2O <=> 3-Deoxy-D-manno-octulosonate + Orthophosphate (R03350, EC 3.1.3.45). Catalysed by 3-deoxy-D-manno-octulosonate 8-phosphate phosphatase (KDO 8-P phosphatase): kdsC (PflA506_0873).
Step 4: 3-Deoxy-D-manno-octulosonate => CMP-3-deoxy-D-manno-octulosonate. CTP + 3-Deoxy-D-manno-octulosonate <=> Diphosphate + CMP-3-deoxy-D-manno-octulosonate (R03351, EC 2.7.7.38). Catalysed by 3-deoxy-manno-octulosonate cytidylyltransferase (CMP-KDO synthetase): kdsB (PflA506_3150).

[dTDP-L-Rha biosynthesis, Glc-1P => dTDP-L-Rha (module M00793, complete in this genome)]
Step 1: D-Glucose 1-phosphate => dTDP-glucose. dTTP + D-Glucose 1-phosphate <=> Diphosphate + dTDP-glucose (R02328, EC 2.7.7.24). Catalysed by glucose-1-phosphate thymidylyltransferase: rfbA_1 (PflA506_0287), rfbA_2 (PflA506_1706).
Step 2: dTDP-glucose => dTDP-4-oxo-6-deoxy-D-glucose. dTDP-glucose <=> dTDP-4-oxo-6-deoxy-D-glucose + H2O (R06513, EC 4.2.1.46). Catalysed by dTDP-glucose 4,6-dehydratase: rfbB (PflA506_0288).
Step 3: dTDP-4-oxo-6-deoxy-D-glucose <=> dTDP-4-dehydro-beta-L-rhamnose (R06514, EC 5.1.3.13). Catalysed by dTDP-4-dehydrorhamnose 3,5-epimerase: rfbC (PflA506_0286).
Step 4: dTDP-4-dehydro-beta-L-rhamnose => dTDP-L-rhamnose. dTDP-L-rhamnose + NADP+ <=> dTDP-4-dehydro-beta-L-rhamnose + NADPH + H+ (R02777, EC 1.1.1.133). Catalysed by dTDP-4-dehydrorhamnose reductase: rfbD (PflA506_0285), PflA506_4780.

[UDP-MurNAc biosynthesis, anhMurNAc => UDP-MurNAc (module M00996, complete in this genome)]
Step 1: 1,6-Anhydro-N-acetyl-beta-muramate => N-Acetylmuramic acid 6-phosphate. ATP + 1,6-Anhydro-N-acetyl-beta-muramate + H2O <=> ADP + N-Acetylmuramic acid 6-phosphate (R12755, EC 2.7.1.170). Catalysed by anhydro-N-acetylmuramic acid kinase: anmK (PflA506_4851).
Step 2: N-Acetylmuramic acid 6-phosphate => N-Acetylmuramate. N-Acetylmuramic acid 6-phosphate + H2O <=> N-Acetylmuramate + Orthophosphate (R11785, EC 3.1.3.105). Catalysed by N-acetyl-D-muramate 6-phosphate phosphatase: gph (PflA506_1691).
Step 3: N-Acetylmuramate => N-Acetylmuramic acid alpha-1-phosphate. N-Acetylmuramate + ATP <=> N-Acetylmuramic acid alpha-1-phosphate + ADP (R11024, EC 2.7.1.221). Catalysed by N-acetylmuramate 1-kinase: PflA506_4602, PflA506_4874.
Step 4: N-Acetylmuramic acid alpha-1-phosphate => UDP-N-acetylmuramate. N-Acetylmuramic acid alpha-1-phosphate + UTP <=> UDP-N-acetylmuramate + Diphosphate (R11025, EC 2.7.7.99). Catalysed by N-acetyl-alpha-D-muramate 1-phosphate uridylyltransferase: PflA506_4873.

[UDP-Glc biosynthesis, Glc => UDP-Glc (module M00549, complete in this genome)]
Step 1: alpha-D-Glucose => alpha-D-Glucose 6-phosphate. ATP + alpha-D-Glucose <=> ADP + alpha-D-Glucose 6-phosphate (R01786, EC 2.7.1.2). Catalysed by glucokinase: glk (PflA506_4272).
Step 2: alpha-D-Glucose 6-phosphate => D-Glucose 1-phosphate. D-Glucose 1-phosphate <=> alpha-D-Glucose 6-phosphate (R00959, EC 5.4.2.2). Catalysed by phosphoglucomutase: pgm (PflA506_2605); phosphomannomutase / phosphoglucomutase: algC (PflA506_5268).
Step 3: D-Glucose 1-phosphate => UDP-glucose. UTP + D-Glucose 1-phosphate <=> Diphosphate + UDP-glucose (R00289, EC 2.7.7.9). Catalysed by UTP--glucose-1-phosphate uridylyltransferase: galU (PflA506_2739).

[GDP-Man biosynthesis, Fru-6P => GDP-Man (module M01000, complete in this genome)]
Step 1: D-Fructose 6-phosphate <=> D-Mannose 6-phosphate. D-Mannose 6-phosphate <=> D-Fructose 6-phosphate (R00772, EC 5.3.1.8). Catalysed by mannose-1-phosphate guanylyltransferase / mannose-6-phosphate isomerase: algA (PflA506_0959), pslB (PflA506_1981).
Step 2: D-Mannose 6-phosphate <=> D-Mannose 1-phosphate (R01818, EC 5.4.2.8). Catalysed by phosphomannomutase / phosphoglucomutase: algC.
Step 3: D-Mannose 1-phosphate => GDP-mannose. GTP + D-Mannose 1-phosphate <=> Diphosphate + GDP-mannose (R00885, EC 2.7.7.13). Catalysed by mannose-1-phosphate guanylyltransferase / mannose-6-phosphate isomerase: algA, pslB.

[ADP-LDmanHep biosynthesis, sedoheptulose-7P => ADP-LDmanHep (module M00064, partly present)]
Step 1: Sedoheptulose 7-phosphate <=> D-glycero-beta-D-manno-Heptose 7-phosphate (R05645, EC 5.3.1.28). Catalysed by D-sedoheptulose 7-phosphate isomerase: gmhA (PflA506_0916).
Step 2: D-glycero-beta-D-manno-Heptose 7-phosphate => D-glycero-beta-D-manno-Heptose 1,7-bisphosphate. ATP + D-glycero-beta-D-manno-Heptose 7-phosphate <=> ADP + D-glycero-beta-D-manno-Heptose 1,7-bisphosphate (R05646, EC 2.7.1.167). Catalysed by D-beta-D-heptose 7-phosphate kinase / D-beta-D-heptose 1-phosphate adenosyltransferase: hldE (PflA506_0470).
Step 3: D-glycero-beta-D-manno-Heptose 1,7-bisphosphate => D-glycero-beta-D-manno-Heptose 1-phosphate. D-glycero-beta-D-manno-Heptose 1,7-bisphosphate + H2O <=> D-glycero-beta-D-manno-Heptose 1-phosphate + Orthophosphate (R05647, EC 3.1.3.82). Catalysed by D-glycero-D-manno-heptose 1,7-bisphosphate phosphatase: gmhB (PflA506_0008).
Step 4: D-glycero-beta-D-manno-Heptose 1-phosphate => ADP-D-glycero-beta-D-manno-heptose. ATP + D-glycero-beta-D-manno-Heptose 1-phosphate <=> Diphosphate + ADP-D-glycero-beta-D-manno-heptose (R05644, EC 2.7.7.70). Catalysed by D-beta-D-heptose 7-phosphate kinase / D-beta-D-heptose 1-phosphate adenosyltransferase: hldE.
Step 5: ADP-D-glycero-beta-D-manno-heptose => ADP-L-glycero-beta-D-manno-heptose. Reaction R05176. No gene is listed for this step.

[Und-P-alpha-L-Ara4N biosynthesis, UDP-Glc => UDP-L-Ara4FN => Und-P-alpha-L-Ara4N (module M00761, partly present)]
Step 1: UDP-glucose => UDP-glucuronate. UDP-glucose + H2O + 2 NAD+ <=> UDP-glucuronate + 2 NADH + 2 H+ (R00286, EC 1.1.1.22). Catalysed by UDPglucose 6-dehydrogenase: PflA506_2689.
Step 2: UDP-glucuronate => UDP-L-Ara4O. UDP-glucuronate + NAD+ <=> UDP-L-Ara4O + CO2 + NADH + H+ (R07658, EC 1.1.1.305). Catalysed by UDP-4-amino-4-deoxy-L-arabinose formyltransferase / UDP-glucuronic acid dehydrogenase (UDP-4-keto-hexauronic acid decarboxylating): arnA (PflA506_2684).
Step 3: UDP-L-Ara4O => UDP-L-Ara4N. Reaction R07659. No gene is listed for this step.
Step 4: UDP-L-Ara4N => UDP-L-Ara4FN. 10-Formyltetrahydrofolate + UDP-L-Ara4N <=> Tetrahydrofolate + UDP-L-Ara4FN (R07660, EC 2.1.2.13). Catalysed by UDP-4-amino-4-deoxy-L-arabinose formyltransferase / UDP-glucuronic acid dehydrogenase (UDP-4-keto-hexauronic acid decarboxylating): arnA.
Step 5: UDP-L-Ara4FN => Undecaprenyl phosphate alpha-L-Ara4FN. UDP-L-Ara4FN + di-trans,poly-cis-Undecaprenyl phosphate <=> Undecaprenyl phosphate alpha-L-Ara4FN + UDP (R07661, EC 2.4.2.53). Catalysed by undecaprenyl-phosphate 4-deoxy-4-formamido-L-arabinose transferase: arnC (PflA506_2683).
Step 6: Undecaprenyl phosphate alpha-L-Ara4FN => Undecaprenyl phosphate alpha-L-Ara4N. Undecaprenyl phosphate alpha-L-Ara4FN + H2O <=> Undecaprenyl phosphate alpha-L-Ara4N + Formate (R07662, EC 3.5.1.-). Catalysed by undecaprenyl phosphate-alpha-L-ara4FN deformylase: PflA506_2685.

[GDP-DDmanHep biosynthesis, sedoheptulose-7P => GDP-DDmanHep (module M01028, partly present)]
Step 1: Sedoheptulose 7-phosphate <=> D-glycero-alpha-D-manno-Heptose 7-phosphate (R09769, EC 5.3.1.28). Catalysed by D-sedoheptulose 7-phosphate isomerase: gmhA.
Step 2: D-glycero-alpha-D-manno-Heptose 7-phosphate => D-glycero-alpha-D-manno-Heptose 1,7-bisphosphate. Reaction R09770. No gene is listed for this step.
Step 3: D-glycero-alpha-D-manno-Heptose 1,7-bisphosphate => D-glycero-alpha-D-manno-Heptose 1-phosphate. D-glycero-alpha-D-manno-Heptose 1,7-bisphosphate + H2O <=> D-glycero-alpha-D-manno-Heptose 1-phosphate + Orthophosphate (R09771, EC 3.1.3.83). Catalysed by D-glycero-D-manno-heptose 1,7-bisphosphate phosphatase: gmhB.
Step 4: D-glycero-alpha-D-manno-Heptose 1-phosphate => GDP-D-glycero-alpha-D-manno-heptose. Reaction R09772. No gene is listed for this step.

[Further reactions]
* UDP-N-acetyl-alpha-D-glucosamine => UDP-2-acetamido-4-dehydro-2,6-dideoxyglucose. UDP-N-acetyl-alpha-D-glucosamine <=> UDP-2-acetamido-4-dehydro-2,6-dideoxyglucose + H2O (R10266, EC 4.2.1.135). Catalysed by UDP-N-acetylglucosamine 4,6-dehydratase: wbpM (PflA506_1716).
* CDP-4-dehydro-6-deoxy-D-glucose => CDP-4-dehydro-3,6-dideoxy-D-glucose. CDP-4-dehydro-3,6-dideoxy-D-glucose + NAD+ + H2O <=> CDP-4-dehydro-6-deoxy-D-glucose + NADH + H+ (R03391, EC 1.17.1.1). Catalysed by CDP-4-dehydro-6-deoxyglucose reductase, E3: PflA506_5186.
* CDP-4-dehydro-6-deoxy-D-glucose => CDP-4-dehydro-3,6-dideoxy-D-glucose. CDP-4-dehydro-3,6-dideoxy-D-glucose + NADP+ + H2O <=> CDP-4-dehydro-6-deoxy-D-glucose + NADPH + H+ (R03392, EC 1.17.1.1). Catalysed by CDP-4-dehydro-6-deoxyglucose reductase, E3: PflA506_5186.
* dTDP-4-oxo-6-deoxy-D-glucose => dTDP-4-amino-4,6-dideoxy-D-galactose. dTDP-4-amino-4,6-dideoxy-D-galactose + 2-Oxoglutarate <=> dTDP-4-oxo-6-deoxy-D-glucose + L-Glutamate (R04438, EC 2.6.1.59). Catalysed by dTDP-4-amino-4,6-dideoxygalactose transaminase: wecE (PflA506_1707).
* dTDP-4-amino-4,6-dideoxy-D-glucose => dTDP-4-acetamido-4,6-dideoxy-D-glucose. Acetyl-CoA + dTDP-4-amino-4,6-dideoxy-D-glucose <=> CoA + dTDP-4-acetamido-4,6-dideoxy-D-glucose (R10174, EC 2.3.1.209). Catalysed by dTDP-4-amino-4,6-dideoxy-D-glucose acyltransferase: PflA506_1717.
* GDP-mannose => GDP-D-mannuronate. GDP-mannose + H2O + 2 NAD+ <=> GDP-D-mannuronate + 2 NADH + 2 H+ (R00880, EC 1.1.1.132). Catalysed by GDP-mannose 6-dehydrogenase: algD (PflA506_0970).
* alpha-D-Glucose 6-phosphate <=> D-Fructose 6-phosphate (R13199, EC 5.3.1.9). Catalysed by glucose-6-phosphate isomerase: pgi (PflA506_4536).
* N-Acetyl-D-glucosamine => N-Acetyl-alpha-D-glucosamine 1-phosphate. N-Acetyl-D-glucosamine + ATP <=> N-Acetyl-alpha-D-glucosamine 1-phosphate + ADP (R08968, EC 2.7.1.162, 2.7.1.-). Catalysed by N-acetylmuramate 1-kinase: PflA506_4602, PflA506_4874.
* D-Fructose => D-Fructose 6-phosphate. ATP + D-Fructose <=> ADP + D-Fructose 6-phosphate (R00760, EC 2.7.1.4). Catalysed by fructokinase: mtlZ (PflA506_2957).

[Modules complete in this genome]
* CMP-KDO biosynthesis, ribulose-5P => CMP-KDO (M00063)
* UDP-Glc biosynthesis, Glc => UDP-Glc (M00549)
* dTDP-L-Rha biosynthesis, Glc-1P => dTDP-L-Rha (M00793)
* UDP-GlcNAc biosynthesis, prokaryotes, Fru-6P => UDP-GlcNAc (M00909)
* UDP-MurNAc biosynthesis, Fru-6P => UDP-MurNAc (M00995)
* UDP-MurNAc biosynthesis, anhMurNAc => UDP-MurNAc (M00996)
* GDP-Man biosynthesis, Fru-6P => GDP-Man (M01000)
